One subsystem of Andres (Talon-Jost/SynCom), a genome-scale metabolic model of an organism or community that the file does not name: 4 reactions and 2 genes.

1. UTP:alpha-D-glucose-1-phosphate uridylyltransferase, EC 2.7.7.64, 2.7.7.9
   UTP + Glucose-1-phosphate <=> PPi + UDP-glucose  (cytosol)
   Genes: gnl_DSMZ_unitig_0_quiver_consensus_3958141_3957332

2. UDPglucose 4-epimerase, EC 5.1.3.2
   UDP-glucose <=> UDP-galactose  (cytosol)
   Genes: gnl_DSMZ_unitig_0_quiver_consensus_4967568_4968578

3. UDP-N-acetyl-D-glucosamine 4-epimerase, EC 5.1.3.7
   UDP-N-acetylglucosamine <=> UDP-N-acetyl-D-galactosamine  (cytosol)
   Genes: gnl_DSMZ_unitig_0_quiver_consensus_4967568_4968578

4. dTDPglucose 4-epimerase, EC 5.1.3.2
   dTDPglucose <=> dTDP-galactose  (cytosol)
   Genes: gnl_DSMZ_unitig_0_quiver_consensus_4967568_4968578

Subsystem: stachyose degradation